2702.525 (emmamglass/bacterialvaginosis_interactions): Streptomycin biosynthesis
Organism: Gardnerella vaginalis
6 reactions and 11 genes.
The model file names no subsystems; reactions are grouped by the subsystem or pathway that their identifiers have in BiGG, VMH, KEGG or MetaCyc, so a group may be only a fragment of its pathway.
Gene identifiers with a prefix, such as gvh:HMPREF9231_1287, appear to be sequence matches in KEGG and can belong to other species.

- 6-O-phosphonato-alpha-D-glucopyranose => Inositol 3-phosphate in the cytosol. 1D-myo-inositol-3-phosphate lyase (isomerizing) (EC 5.5.1.4), encoded by gvh:HMPREF9231_1287.
- H2O + Inositol 3-phosphate => Phosphate + L-Inositol in the cytosol. Myo-Inositol-1(Or 4)-Monophosphatase (EC 3.1.3.25), encoded by gvg:HMPREF0421_20796.
- TTP + Glucose-1-phosphate <=> dTDPglucose + PPi in the cytosol. Dttp:Alpha-D-Glucose-1-Phosphate Thymidylyltransferase (EC 2.7.7.24), encoded by gvg:HMPREF0421_20399.
- dTDPglucose => dTDP-4-oxo-6-deoxy-D-glucose + H2O in the cytosol. Dtdp-Glucose 4,6-Dehydratase (EC 4.2.1.46), encoded by gvh:HMPREF9231_1155.
- dTDP-4-oxo-6-deoxy-D-glucose <=> dTDP-4-oxo-L-rhamnose in the cytosol. dTDP-4-dehydro-6-deoxy-D-glucose 3,5-epimerase (EC 5.1.3.13), encoded by mhos:CXR34_13810.
- ATP + D-Glucose <=> ADP + H+ + D-glucose-6-phosphate in the cytosol. Hexokinase (EC 2.7.1.1, 2.7.1.2), encoded by tto:Thethe_01622 or gvh:HMPREF9231_0053 or cth:Cthe_0390 or art:Arth_0580 or pmo:Pmob_0855 or gvg:HMPREF0421_20897.